Transport in an organism or community that the file does not name
Subsystem of iAB_RBC_283_20260219_2736 (ranaabarghout/kinGEMs), a genome-scale metabolic model of an organism or community that the file does not name. It holds 62 reactions and 34 genes.
The model file names no subsystems; reactions are grouped by the subsystem or pathway that their identifiers have in BiGG, VMH, KEGG or MetaCyc, so a group may be only a fragment of its pathway.

- Acetaldehyde [cytosol] => Acetaldehyde [extracellular space]. ACALDt_reverse, no gene assigned.
- Acetate [cytosol] + H+ [cytosol] => Acetate [extracellular space] + H+ [extracellular space]. ACt2r_reverse, no gene assigned.
- Adenine [cytosol] => Adenine [extracellular space]. ADEt_reverse, encoded by Slc29a2_1_e.
- Adenosine [cytosol] => Adenosine [extracellular space]. ADNt_reverse, encoded by Slc29a1_1_e.
- Calcium [cytosol] => Calcium [extracellular space]. CA2t_reverse, no gene assigned.
- Adrenaline [cytosol] => Adrenaline [extracellular space]. ADRNLtu_reverse, no gene assigned.
- L-Alanine [cytosol] + Sodium [cytosol] => L-Alanine [extracellular space] + Sodium [extracellular space]. ALAt4_reverse, encoded by SLC7A3 or SLC38A4 or SLC38A1 or SLC7A1 or SLC6A14 or SLC38A2 or SLC7A2.
- Choline [cytosol] + Sodium [cytosol] => Choline [extracellular space] + Sodium [extracellular space]. CHOLt4_reverse, encoded by SLC5A7.
- CO2 [cytosol] => CO2 [extracellular space]. CO2t_reverse, no gene assigned.
- Carbon monoxide [extracellular space] => Carbon monoxide [cytosol]. COt_reverse, no gene assigned.
- L-Cysteine [cytosol] => L-Cysteine [extracellular space]. CYStec_reverse, encoded by SLC43A2.
- H+ [cytosol] + D-Lactate [cytosol] => H+ [extracellular space] + D-Lactate [extracellular space]. D_LACt2_reverse, encoded by SLC16A1.
- L-Arginine [cytosol] => L-Arginine [extracellular space]. ARGt5r_reverse, no gene assigned.
- L-Ascorbate [cytosol] => L-Ascorbate [extracellular space]. ASCBt_reverse, no gene assigned.
- Dehydroascorbate [cytosol] => Dehydroascorbate [extracellular space]. DHAAt1r_reverse, encoded by Slc2a1_1_e.
- Dopamine [cytosol] => Dopamine [extracellular space]. DOPAtu_reverse, encoded by SLC22A2 or SLC22A2 or SLC22A3.
- Ethanolamine [cytosol] => Ethanolamine [extracellular space]. ETHAt_reverse, no gene assigned.
- Hydrogen peroxide [cytosol] => Hydrogen peroxide [extracellular space]. H2O2t_reverse, no gene assigned.
- H+ [cytosol] + Ammonium [extracellular space] => H+ [extracellular space] + Ammonium [cytosol]. NH4t3r_reverse, encoded by Rhbg_1_e or Rhag_1_e.
- H2O [cytosol] => H2O [extracellular space]. H2Ot_reverse, encoded by Slc5a1_1_e.
- L-Homocysteine [cytosol] => L-Homocysteine [extracellular space]. HCYSte_reverse, no gene assigned.
- Hexadecanoate (n-C16:0) [cytosol] => Hexadecanoate (n-C16:0) [extracellular space]. HDCAt_reverse, no gene assigned.
- Fe2+ [cytosol] => Fe2+ [extracellular space]. FE2t_reverse, no gene assigned.
- D-Fructose [cytosol] => D-Fructose [extracellular space]. FRUt1r_reverse, encoded by Slc2a8_1_e or Slc2a7_1_e or Slc2a11_1_e or Slc2a2_1_e or Slc2a5_1_e.
- Fumarate [cytosol] => Fumarate [extracellular space]. FUMtr_reverse, no gene assigned.
- Hypoxanthine [cytosol] => Hypoxanthine [extracellular space]. HYXNt_reverse, encoded by Slc29a2_1_e.
- Norepinephrine [cytosol] => Norepinephrine [extracellular space]. NRPPHRtu_reverse, encoded by SLC22A2 or SLC22A2 or SLC22A3.
- D-Galactose [cytosol] => D-Galactose [extracellular space]. GALt1r_reverse, encoded by Slc2a1_1_e or Slc2a3_1_e.
- H+ [cytosol] => H+ [extracellular space]. Ht_reverse, no gene assigned.
- D-Glucosamine [cytosol] => D-Glucosamine [extracellular space]. GAMt1r_reverse, encoded by Slc2a4_1_e or Slc2a1_1_e.
- D-Glucose [cytosol] => D-Glucose [extracellular space]. GLCt1_reverse, encoded by Slc2a3_1_e or Slc2a1_1_e or Slc2a4_1_e.
- Inosine [cytosol] => Inosine [extracellular space]. INSt_reverse, encoded by Slc29a1_1_e.
- H+ [cytosol] + L-Lactate [cytosol] => H+ [extracellular space] + L-Lactate [extracellular space]. L_LACt2r_reverse, encoded by SLC16A1.
- Glycerol [extracellular space] => Glycerol [cytosol]. GLYCt_reverse, no gene assigned.
- Leukotriene A4 cytosol [cytosol] => Leukotriene A4 cytosol [extracellular space]. LEUKTRA4t_reverse, no gene assigned.
- Leukotriene B4(1-) [cytosol] => Leukotriene B4(1-) [extracellular space]. LEUKTRB4t_reverse, no gene assigned.
- Linoleic acid (all cis C18:2) n-6 [cytosol] => Linoleic acid (all cis C18:2) n-6 [extracellular space]. LNLCt_reverse, no gene assigned.
- O2 [cytosol] => O2 [extracellular space]. O2t_reverse, no gene assigned.
- L-Malate [cytosol] => L-Malate [extracellular space]. MALt_reverse, no gene assigned.
- Octadecenoate (n-C18:1) [cytosol] => Octadecenoate (n-C18:1) [extracellular space]. OCDCEAt_reverse, no gene assigned.
- D-Mannose [cytosol] => D-Mannose [extracellular space]. MANt1r_reverse, encoded by Slc2a1_1_e or Slc2a3_1_e.
- L-Methionine [cytosol] => L-Methionine [extracellular space]. METtec_reverse, encoded by SLC43A1 or SLC43A2.
- Nicotinate [cytosol] => Nicotinate [extracellular space]. NACt_reverse, no gene assigned.
- Sodium [cytosol] => Sodium [extracellular space]. NAt_reverse, encoded by Slc5a3_1_e or Slc5a1_1_e or Slc5a5_1_e.
- Nicotinamide [cytosol] => Nicotinamide [extracellular space]. NCAMUP_reverse, no gene assigned.
- L-Phenylalanine [cytosol] => L-Phenylalanine [extracellular space]. PHEtec_reverse, encoded by SLC43A2.
- Phosphate [extracellular space] => Phosphate [cytosol]. PIt_reverse, no gene assigned.
- Putrescine [extracellular space] => Putrescine [cytosol]. PTRCtex2_reverse, no gene assigned.
- Pyridoxamine [cytosol] => Pyridoxamine [extracellular space]. PYDAMtr_reverse, no gene assigned.
- Pyridoxine [cytosol] => Pyridoxine [extracellular space]. PYDXNtr_reverse, no gene assigned.
- Pyridoxal [cytosol] => Pyridoxal [extracellular space]. PYDXtr_reverse, no gene assigned.
- H+ [cytosol] + Pyruvate [cytosol] => H+ [extracellular space] + Pyruvate [extracellular space]. PYRt2_reverse, encoded by SLC16A1.
- Spermidine [extracellular space] => Spermidine [cytosol]. SPMDtex2_reverse, no gene assigned.
- H+ [extracellular space] + Spermine [cytosol] => H+ [cytosol] + Spermine C10H30N4 [extracellular space]. SPRMt2i_reverse, no gene assigned.
- Thiamin monophosphate [cytosol] => Thiamin monophosphate [extracellular space]. THMMPtrbc_reverse, no gene assigned.
- Thiamin [cytosol] => Thiamin [extracellular space]. THMtrbc_reverse, no gene assigned.
- Urea [cytosol] => Urea [extracellular space]. UREAt_reverse, encoded by Slc14a1_1_e.
- Uridine [cytosol] => Uridine [extracellular space]. URIt_reverse, encoded by Slc29a1_1_e.
- Bilirubin monoglucuronide [cytosol] + Bicarbonate [extracellular space] => Bilirubin monoglucuronide [extracellular space] + Bicarbonate [cytosol]. BILGLCURt_reverse, encoded by SLCO1B3 or SLCO1B1.
- Chloride [extracellular space] + Bicarbonate [cytosol] => Chloride [cytosol] + Bicarbonate [extracellular space]. HCO3_CLt_reverse, encoded by Slc4a1_1_e.
- Chloride [cytosol] + Potassium [cytosol] => Chloride [extracellular space] + Potassium [extracellular space]. KCCt_reverse, encoded by Slc12a7_1_e.
- Chloride [cytosol] + Glycine [cytosol] + 2 Sodium [cytosol] => Chloride [extracellular space] + Glycine [extracellular space] + 2 Sodium [extracellular space]. GLYt7_211_r_reverse, encoded by SLC6A9 or SLC6A9.